Plant polysaccharide degradation in Escherichia coli 2860050
Subsystem of AGORA2 Escherichia coli 2860050, a genome-scale metabolic model of Escherichia coli 2860050, version 2.01. It holds 6 reactions and 5 genes.

1. UDP-apiose:apigenin 7-O-beta-D-glucoside 2-O-beta-D-apiofuranosyltransferase (ABGAFT)
   Apigenin 7-O-beta-D-glucoside + UDP-apiose ⇌ Apigenin 7-O-[beta-D-apiosyl-(1->2)-beta-D-glucoside] + H+ + UDP  (cytosol)
   Genes: EC2860050_RS01850

2. ATP:L-arabinose 1-phosphotransferase (ARABPT)
   L-arabinose + ATP ⇌ ADP + beta-L-Arabinose 1-phosphate  (cytosol)
   Genes: WP_000144052.1 or EC2860050_RS21925

3. a-galactosidase (melibiose) (GALS3), EC 3.2.1.22
   H2O + Melibiose → D-Galactose + D-glucose  (cytosol)
   Genes: EC2860050_RS23035

4. a-galactosidase (stachyose) (STYSGH), EC 3.2.1.22
   H2O + Stachyose ⇌ D-Galactose + Raffinose  (cytosol)
   Genes: EC2860050_RS23035

5. Raffinose galactohydrolase (RAFGH), EC 3.2.1.22
   H2O + Raffinose → D-Galactose + Sucrose  (cytosol)
   Genes: EC2860050_RS23035

6. sucrose hydrolyzing enzyme (SUCR), EC 3.2.1.26
   H2O + Sucrose → D-Fructose + D-glucose  (cytosol)
   Genes: EC2860050_RS03595

Genes: EC2860050_RS01850, WP_000144052.1, EC2860050_RS21925, EC2860050_RS23035, EC2860050_RS03595